Thiomicrospira denitrificans ATCC 33889 (ModelSEED/ProjectNotebooks): Phenylalanine, tyrosine and tryptophan biosynthesis
Organism: Sulfurimonas denitrificans DSM 1251
17 reactions and 16 genes.
The model file names no subsystems; reactions are grouped by the subsystem or pathway that their identifiers have in BiGG, VMH, KEGG or MetaCyc, so a group may be only a fragment of its pathway.

1. L-Aspartate:2-oxoglutarate aminotransferase, EC 2.6.1.57, 2.6.1.78
   Pretyrosine + Oxaloacetate <-> L-Aspartate + Prephenate  (cytosol)
   Genes: peg_1661

2. Prephenate hydro-lyase (decarboxylating), EC 4.2.1.51, 4.2.1.91
   Prephenate + H+ -> H2O + CO2 + Phenylpyruvate  (cytosol)
   Genes: peg_1660

3. Shikimate:NADP+ 5-oxidoreductase, EC 1.1.1.25, 1.1.1.282
   NADP + Shikimate <-> H+ + 3-Dehydroshikimate + NADPH  (cytosol)
   Genes: peg_502

4. ATP:shikimate 3-phosphotransferase, EC 2.7.1.71
   ATP + Shikimate <-> ADP + 3-phosphoshikimate  (cytosol)
   Genes: peg_1684

5. Phosphoenolpyruvate:3-phosphoshikimate, EC 2.5.1.19
   3-phosphoshikimate + Phosphoenolpyruvate <-> H+ + 5-O--1-Carboxyvinyl-3-phosphoshikimate + Phosphate  (cytosol)
   Genes: peg_1213

6. 5-O-(1-Carboxyvinyl)-3-phosphoshikimate phosphate-lyase, EC 4.2.3.5
   5-O--1-Carboxyvinyl-3-phosphoshikimate -> Chorismate + H+ + Phosphate  (cytosol)
   Genes: peg_638

7. Chorismate pyruvate-lyase (amino-accepting), EC 4.1.3.27
   Chorismate + NH3 -> H2O + H+ + Pyruvate + Anthranilate  (cytosol)
   Genes: peg_1846 and peg_501

8. N-(5-Phospho-D-ribosyl)anthranilate:pyrophosphate, EC 2.4.2.18
   PRPP + Anthranilate -> N-5-phosphoribosyl-anthranilate + PPi  (cytosol)
   Genes: peg_2075

9. N-(5-Phospho-beta-D-ribosyl)anthranilate ketol-isomerase, EC 5.3.1.24
   N-5-phosphoribosyl-anthranilate <-> 1-(2-carboxyphenylamino)-1-deoxyribulose 5-phosphate  (cytosol)
   Genes: peg_1091

10. 1-(2-Carboxyphenylamino)-1-deoxy-D-ribulose-5-phosphate, EC 4.1.1.48
   H+ + 1-(2-carboxyphenylamino)-1-deoxyribulose 5-phosphate -> H2O + Indoleglycerol phosphate + CO2  (cytosol)
   Genes: peg_866

11. (1S,2R)-1-C-(indol-3-yl)glycerol 3-phosphate, EC 4.1.2.8, 4.2.1.20
   Indoleglycerol phosphate <-> Glyceraldehyde3-phosphate + indol  (cytosol)
   Genes: peg_1951 and peg_1208

12. L-Serine hydro-lyase (adding indoleglycerol-phosphate), EC 4.2.1.122, 4.2.1.20
   indol + L-Serine <-> H2O + L-Tryptophan  (cytosol)
   Genes: peg_1951 and peg_1208

13. Chorismate pyruvate-lyase (amino-accepting), EC 4.1.3.27
   Chorismate + L-Glutamine -> H+ + Pyruvate + L-Glutamate + Anthranilate  (cytosol)
   Genes: peg_1846 and peg_501

14. Chorismate pyruvatemutase, EC 5.4.99.5
   Chorismate -> Prephenate  (cytosol)
   Genes: peg_1660

15. Phosphoenolpyruvate:D-erythrose-4-phosphate, EC 2.5.1.54, 4.1.2.15
   H2O + D-Erythrose4-phosphate + Phosphoenolpyruvate -> DAHP + H+ + Phosphate  (cytosol)
   Genes: peg_1660 or peg_462

16. 2-Dehydro-3-deoxy-D-arabino-heptonate 7-phosphate phosphate-lyase, EC 4.2.3.4
   DAHP -> H+ + 5-Dehydroquinate + Phosphate  (cytosol)
   Genes: peg_1708

17. 3-Dehydroquinate hydro-lyase, EC 4.2.1.10
   5-Dehydroquinate -> H2O + 3-Dehydroshikimate  (cytosol)
   Genes: peg_744

Genes: peg_1846, peg_501, peg_2075, peg_866, peg_1091, peg_1660, peg_638, peg_1951, peg_1208, peg_1661, peg_502, peg_1684, peg_744, peg_1708, peg_1213, peg_462